Arginine and proline metabolism in Streptococcus agalactiae LMG 15090
Subsystem of AGORA2 Streptococcus agalactiae LMG 15090, a genome-scale metabolic model of Streptococcus agalactiae LMG 15090, version 2.01. It holds 18 reactions and 27 genes.

- 1-Pyrroline-4-hydroxy-2-carboxylate + H2O + H+ <=> 2,5-Dioxopentanoate + Ammonium in the cytosol. 1-Pyrroline-4-hydroxy-2-carboxylate aminohydrolase (decyclizing) (EC 3.5.4.22), encoded by SAG0086_RS113770.
- 5-Deoxyadenosine + H2O => 5-deoxyribose + Adenine in the cytosol. 5-deoxyadenosine nuclosidase, no gene assigned.
- S-Adenosyl-L-methionine + H+ => S-Adenosylmethioninamine + CO2 in the cytosol. Adenosylmethionine Decarboxylase (EC 4.1.1.50), no gene assigned.
- 4-Aminobutanoate + L-arginine <=> 4-Guanidinobutanoate + Ornithine in the cytosol. L-Arginine:glycine amidinotransferase, encoded by SAG0086_RS119095 or SAG0086_RS118730 or SAG0086_RS115565 or fsa.
- 2-Oxoglutarate + Ornithine => L-Glutamate 5-semialdehyde + L-glutamate in the cytosol. ornithine transaminase (EC 2.6.1.13), no gene assigned.
- ATP + L-glutamate => ADP + L-Glutamate 5-phosphate in the cytosol. glutamate 5-kinase (EC 2.7.2.11), encoded by 1105276.3.1072.peg.
- L-arginine + H2O => L-citrulline + Ammonium in the cytosol. Arginine deiminase (EC 3.5.3.6), encoded by (WP_000194840.1 or SAG0086_RS115065) or (SAG0086_RS115065 or WP_000194840.1).
- ATP + CO2 + Ammonium <=> ADP + Carbamoyl phosphate + 2 H+ in the cytosol. Carbamate kinase (EC 2.7.2.2), encoded by arcC or SAG0086_RS115085 or SAG0086_RS114770 or WP_000237846.1.
- N(2)-acetyl-L-ornithine + Carbamoyl phosphate => N-Acetyl-L-citrulline + phosphate in the cytosol. N-acetylornithine carbamoyltransferase (EC 2.1.3.9), encoded by QOR44_RS01285 or WP_000141743.1 or tkt or SAG0086_RS118725 or QOR44_RS01290 or SAG0086_RS115825.
- creatinine + H2O + H+ <=> N-Methylhydantoin + Ammonium in the cytosol. Creatinine iminohydrolase, encoded by SAG0086_RS113765.
- 2-Oxoglutarate + erythro-4-hydroxy-L-glutamate(1-) => 4-hydroxy-2-oxoglutarate(2-) + L-glutamate in the cytosol. L-Erythro-4-Hydroxyglutamate:2-Oxoglutarate Aminotransferase (EC 2.6.1.1), encoded by SAG0086_RS120325 or QOR44_RS02875.
- 4-hydroxy-2-oxoglutarate(2-) <=> glyoxylate + Pyruvate in the cytosol. 2-dehydro-3-deoxy-phosphogluconate aldolase (EC 4.1.2.14), encoded by (SAG0086_RS113995 and SAG0086_RS113995) or SAG0086_RS113995.
- gamma-glutamyl-gamma-butyraldehyde + H2O + NADP+ <=> gamma-glutamyl-gamma aminobutyric acid + 2 H+ + NADPH in the cytosol. gamma-glutamyl-gamma aminobutyric acid dehydrogenase (EC 1.2.1.-), encoded by WP_000542450.1 or SAG0086_RS111510.
- gamma-glutamyl-gamma-butyraldehyde + H2O + NAD+ <=> gamma-glutamyl-gamma aminobutyric acid + 2 H+ + NADH in the cytosol. Gamma-glutamyl-gamma aminobutyric acid dehydrogenase, NAD (EC 1.2.1.-), encoded by WP_000542450.1 or SAG0086_RS111510.
- 5-Methylthioadenosine + H2O => 5-Methylthio-D-ribose + Adenine in the cytosol. methylthioadenosine nucleosidase (EC 3.2.2.16), encoded by SAG0086_RS114430 and SAG0086_RS114430.
- NADP+ + L-proline <=> 1-Pyrroline-5-carboxylate + 2 H+ + NADPH in the cytosol. L-ProlineNADP+ 5-oxidoreductase (EC 1.5.1.2), encoded by SAG0086_RS117610 or WP_001865901.1.
- NAD+ + L-proline => 1-Pyrroline-5-carboxylate + 2 H+ + NADH in the cytosol. L-ProlineNAD+ 5-Oxidoreductase (EC 1.5.1.2, 1.5.99.8), encoded by WP_001865901.1 or SAG0086_RS117610.
- 2 H2O + 2 H+ + N2-Succinyl-L-arginine => CO2 + 2 Ammonium + N2-Succinyl-L-ornithine in the cytosol. Succinylarginine dihydrolase (EC 2.6.1.69), encoded by SAG0086_RS115065 or WP_000194840.1.

Genes: SAG0086_RS113770, QOR44_RS01285, WP_000141743.1, tkt, SAG0086_RS118725, QOR44_RS01290, SAG0086_RS115825, SAG0086_RS119095, SAG0086_RS118730, SAG0086_RS115565, fsa, WP_000194840.1, SAG0086_RS115065, arcC, SAG0086_RS115085, SAG0086_RS114770, WP_000237846.1, SAG0086_RS113765, SAG0086_RS113995, SAG0086_RS120325, QOR44_RS02875, WP_000542450.1, SAG0086_RS111510, 1105276.3.1072.peg, SAG0086_RS114430, SAG0086_RS117610, WP_001865901.1